One subsystem of 2025-01-21-gap-filled-all-sequential (C-CoMP-STC/GEM-mit1002), a genome-scale metabolic model of an organism or community that the file does not name: 16 reactions and 16 genes.
The model file names no subsystems; reactions are grouped by the subsystem or pathway that their identifiers have in BiGG, VMH, KEGG or MetaCyc, so a group may be only a fragment of its pathway.

reaction | equation | compartment | EC | gene rule | PMID
ATP:pyruvate 2-O-phosphotransferase | ADP + Phosphoenolpyruvate + H+ → ATP + Pyruvate | cytosol | 2.7.1.40 | 2326_gene | -
(S)-Lactate:NAD+ oxidoreductase | NAD + L-Lactate ⇌ NADH + Pyruvate + H+ | cytosol | 1.1.1.27 | (3221_gene and 3602_gene) or (3221_gene and 3602_gene) | -
pyruvate:thiamin diphosphate acetaldehydetransferase (decarboxylating) | Pyruvate + TPP + H+ → CO2 + 2-Hydroxyethyl-ThPP | cytosol | 2.2.1.6, 4.1.1.1, 1.2.4.1 | 488_gene or 487_gene | -
D-Glyceraldehyde-3-phosphate:NAD+ oxidoreductase(phosphorylating) | NAD + Phosphate + Glyceraldehyde3-phosphate ⇌ NADH + H+ + 1,3-Bisphospho-D-glycerate | cytosol | 1.2.1.59, 1.2.1.12 | 2318_gene | -
ATP:3-phospho-D-glycerate 1-phosphotransferase | ATP + 3-Phosphoglycerate ⇌ ADP + 1,3-Bisphospho-D-glycerate | cytosol | 2.7.2.3 | 841_gene | -
3-Phospho-D-glyceroyl phosphate phosphohydrolase | H2O + 1,3-Bisphospho-D-glycerate → Phosphate + H+ + 3-Phosphoglycerate | cytosol | 3.6.1.7 | 272_gene | -
D-glyceraldehyde-3-phosphate aldose-ketose-isomerase | Glyceraldehyde3-phosphate ⇌ Glycerone-phosphate | cytosol | 5.3.1.1 | 1791_gene | -
Ethanol:NAD+ oxidoreductase | NAD + Ethanol ⇌ NADH + H+ + Acetaldehyde | cytosol | 1.1.1.1, 1.1.1.71 | 1394_gene and 616_gene | -
Acetaldehyde:NAD+ oxidoreductase | H2O + NAD + Acetaldehyde → NADH + Acetate + 2 H+ | cytosol | 1.2.1.5, 1.2.1.3 | 517_gene | -
Acetaldehyde:NADP+ oxidoreductase | H2O + NADP + Acetaldehyde → NADPH + Acetate + 2 H+ | cytosol | 1.2.1.4, 1.2.1.5, 1.2.1.3 | 2377_gene | -
alpha-D-Glucose 1-phosphate 1,6-phosphomutase | Glucose-1-phosphate ⇌ D-glucose-6-phosphate | cytosol | 5.4.2.5, 5.4.2.2 | 1472_gene | -
D-glucose-6-phosphate aldose-ketose-isomerase | D-glucose-6-phosphate ⇌ D-fructose-6-phosphate | cytosol | 5.3.1.9 | 2977_gene | -
D-glucose 1-epimerase | D-Glucose ⇌ beta-D-Glucose | cytosol | 5.1.3.3 | 180_gene | -
phosphoglucose mutase | Glucose-1-phosphate ⇌ 6-O-phosphonato-alpha-D-glucopyranose | cytosol | 5.4.2.2 | 1472_gene | -
ADP:D-fructose-6-phosphate 1-phosphotransferase | AMP + 2 H+ + D-fructose-1,6-bisphosphate → ADP + D-fructose-6-phosphate | cytosol | 2.7.1.146 | - | -
Dihydrolipoamide:NAD+ oxidoreductase | NAD + Dihydrolipoamide → NADH + H+ + Lipoamide | cytosol | 1.8.1.4 | - | -

Subsystem: Glycolysis / Gluconeogenesis